SRR9220104.asm1 (Gibbons-Lab/2021_microbiome_course_data): Xenobiotic tolerance
Organism: an organism or community that the file does not name
11 reactions and 4 genes.
The model file names no subsystems; reactions are grouped by the subsystem or pathway that their identifiers have in BiGG, VMH, KEGG or MetaCyc, so a group may be only a fragment of its pathway.

reaction | equation | compartment | EC | gene rule | PMID
TNT nitroreductase 4 Hydroxylamino 2 6 dinitrotoluene | H+ + 2 NADPH + 2 4 6 Trinitrotoluene => 4 Hydroxylamino 2 6 dinitrotoluene + H2O + 2 NADP+ | cytosol | - | k141_31_57 | -
2 4 6 dinitrotoluene meisenheimer dihydrideTNT derived hydroxylamines condensation | 4 Hydroxylamino 2 6 dinitrotoluene + 2 4 6 trinitrotoluene Meisenheimer dihydride complex => N N bis 3 5 dinitrotolyl amine + H2O + Nitrite | cytosol | - | none (spontaneous) | -
N N bis 3 5 dinitrotolyl  amine extrusion pump | N N bis 3 5 dinitrotolyl amine [cytosol] + H+ [periplasm] => N N bis 3 5 dinitrotolyl amine [extracellular space] + H+ [cytosol] | several | - | k141_335_6 and k141_605_376 | -
TNT nitroreductase 4 Hydroxylamino 2 6 dinitrotoluene | H+ + 2 NADH + 2 4 6 Trinitrotoluene => 4 Hydroxylamino 2 6 dinitrotoluene + H2O + 2 NAD+ | cytosol | - | k141_31_57 or k141_521_44 | -
TNT nitroreductase 2 Hydroxylamino 4 6 dinitrotoluene | H+ + 2 NADPH + 2 4 6 Trinitrotoluene => 2 Hydroxylamino 4 6 dinitrotoluene + H2O + 2 NADP+ | cytosol | - | k141_31_57 | -
2 4 6 dinitrotoluene meisenheimer dihydrideTNT derived hydroxylamines condensation | 2 Hydroxylamino 4 6 dinitrotoluene + 2 4 6 trinitrotoluene Meisenheimer dihydride complex => N 2 methyl 3 5 dinitrophenyl 4 methyl 3 5 dinitroaniline + H2O + Nitrite | cytosol | - | none (spontaneous) | -
N  2 methyl 3 5 dinitrophenyl  4 methyl 3 5 dinitroaniline extrusion pump | N 2 methyl 3 5 dinitrophenyl 4 methyl 3 5 dinitroaniline [cytosol] + H+ [periplasm] => N 2 methyl 3 5 dinitrophenyl 4 methyl 3 5 dinitroaniline [extracellular space] + H+ [cytosol] | several | - | k141_335_6 and k141_605_376 | -
TNT nitroreductase 2 Hydroxylamino 4 6 dinitrotoluene | H+ + 2 NADH + 2 4 6 Trinitrotoluene => 2 Hydroxylamino 4 6 dinitrotoluene + H2O + 2 NAD+ | cytosol | - | k141_31_57 | -
TNT nitroreductase Meisenheimer monohydride complex forming | H+ + NADPH + 2 2 4 6 Trinitrotoluene => NADP+ + 2 2 4 6 Trinitrotoluene Meisenheimer monohydride complex | cytosol | - | k141_31_57 | -
TNT nitroreductase Meisenheimer dihydride complex forming | H+ + NADPH + 2 2 4 6 Trinitrotoluene Meisenheimer monohydride complex => NADP+ + 2 2 4 6 trinitrotoluene Meisenheimer dihydride complex | cytosol | - | k141_31_57 | -
2 4 6 trinitrotoluene extrusion pump | H+ [periplasm] + 2 4 6 Trinitrotoluene [cytosol] => H+ [cytosol] + 2 4 6 Trinitrotoluene [extracellular space] | several | - | k141_335_6 and k141_605_376 | -